One subsystem of Clostridium_sp_M62 (aitorres2/Analysis-of-Metabolic-Interactions-in-a-Synthetic-Consortium-Including-Butyrogenic-Gut-Microbes), a genome-scale metabolic model of an organism or community that the file does not name: 4 reactions and 2 genes.

- 2 S-Adenosyl-L-methionine + UroporphyrinogenIII <-> H+ + 2 S-Adenosyl-homocysteine + Precorrin 2 in the cytosol. S-Adenosyl-L-methionine:uroporphyrin-III C-methyltransferase (EC 2.1.1.107), encoded by contig_5_35923_34367.
- S-Adenosyl-L-methionine + UroporphyrinogenIII <-> H+ + S-Adenosyl-homocysteine + Precorrin 1 in the cytosol. S-adenosyl-L-methionine:uroporphyrinogen-III C-methyltransferase (EC 2.1.1.107), encoded by contig_5_35923_34367.
- S-Adenosyl-L-methionine + Precorrin 1 <-> S-Adenosyl-homocysteine + Precorrin 2 in the cytosol. S-adenosyl-L-methionine:precorrin-1 C-methyltransferase (EC 2.1.1.107), encoded by contig_5_35923_34367.
- 2 H2O + 2 ATP + 2 L-Glutamine + Cobyrinate -> 2 Phosphate + 2 H+ + 2 ADP + 2 L-Glutamate + Cob(II)yrinate diamide in the cytosol. cobyrinate:L-glutamine amido-ligase (ADP-forming) (EC 6.3.5.11), encoded by contig_5_50929_49766.

Subsystem: cob(II)yrinate a,c-diamide biosynthesis I (early cobalt insertion)